GCA_010669225.1 (dienerlab/2026_strain_course): L-cysteine biosynthesis III (from L-homocysteine)
Organism: an organism or community that the file does not name
6 reactions and 3 genes.

1. L-cystathionine cysteine-lyase (deaminating; 2-oxobutanoate-forming), EC 4.4.1.1, 4.4.1.28
   H2O + Cystathionine → NH3 + 2-Oxobutyrate + L-Cysteine  (cytosol)
   Genes: CP048627_1_1685 or CP048627_1_537

2. L-Cysteine hydrogen-sulfide-lyase (deaminating; pyruvate-forming), EC 4.4.1.1, 4.4.1.28
   H2O + L-Cysteine → H+ + Pyruvate + NH3 + H2S  (cytosol)
   Genes: CP048627_1_1685 or CP048627_1_2326 or CP048627_1_537
   KEGG R00782; MetaNetX MNXR96994

3. L-Cystine L-Cysteine-lyase (deaminating), EC 4.4.1.1, 4.4.1.28
   H2O + L-Cystine ⇌ Pyruvate + NH3 + Thiocysteine  (cytosol)
   Genes: CP048627_1_1685 or CP048627_1_2326 or CP048627_1_537
   KEGG R02408; MetaNetX MNXR96943

4. Selenomethionine methanethiol-lyase (deaminating), EC 4.4.1.1, 4.4.1.28
   H2O + Selenomethionine ⇌ NH3 + 2-Oxobutyrate + Methaneselenol  (cytosol)
   Genes: CP048627_1_1685 or CP048627_1_537
   KEGG R04770; MetaNetX MNXR109104

5. Selenocystathionine Lysteine-lyase (deaminating), EC 4.4.1.1, 4.4.1.28
   H2O + Selenocystathionine ⇌ NH3 + 2-Oxobutyrate + Selenocysteine  (cytosol)
   Genes: CP048627_1_1685 or CP048627_1_537
   KEGG R04930; MetaNetX MNXR104315

6. 2-Aminobut-2-enoate aminohydrolase (spontaneous), EC 4.4.1.1, 4.4.1.28
   H2O + 2-Aminobut-2-enoate → NH3 + 2-Oxobutyrate  (cytosol)
   Genes: CP048627_1_1685 or CP048627_1_537
   KEGG R08637; MetaNetX MNXR112157